One subsystem of 17453 (SBRG/Pseudomonas_putida_GEMs), a genome-scale metabolic model of an organism or community that the file does not name: 3 reactions and 4 genes.
The model file names no subsystems; reactions are grouped by the subsystem or pathway that their identifiers have in BiGG, VMH, KEGG or MetaCyc, so a group may be only a fragment of its pathway.

1. beta ureidopropionase, EC 3.5.1.6
   3-Ureidoisobutyrate + H2O + 2 H+ => L-3-Amino-isobutanoate + CO2 + Ammonium  (cytosol)
   Genes: PP_0614 or PP_4034

2. 2 oxo 4 hydroxy 4 carboxy 5 ureidoimidazoline decarboxylase alltn R producing
   5-Hydroxy-2-oxo-4-ureido-2,5-dihydro-1H-imidazole-5-carboxylate + H+ => Allantoin + CO2  (cytosol)
   Genes: PP_s0001

3. allantoin racemase, EC 5.1.99.3
   Allantoin (alltn__R_c) <=> Allantoin (alltn_c)  (cytosol)
   Genes: PP_4310

Genes: PP_4310, PP_0614, PP_4034, PP_s0001

Subsystem: Alternate Carbon and Nitrogen source, Nucleotide Metabolism